Phenylalanine metabolism in Rhodotorula toruloides
Subsystem of rhtoGEM (SysBioChalmers/workshops), a genome-scale metabolic model of Rhodotorula toruloides. It holds 18 reactions and 13 genes.

1. aldehyde dehydrogenase (3-aminopropanal, NAD), EC 1.2.1.3
   3-aminopropanal + H2O + NAD => beta-alanine + 2 H+ + NADH  (cytoplasm)
   Genes: RHTO0S_21e01882g or RHTO_04310 or RHTO_04425 or RHTO_05680 or RHTO_05838
   Note: Included by getModelFromHomology

2. aldehyde dehydrogenase (phenylacetaldehyde, NAD), EC 1.2.1.3
   H2O + NAD + phenylacetaldehyde => 2 H+ + NADH + phenylacetic acid  (cytoplasm)
   Genes: RHTO_04310 or RHTO_04425 or RHTO_05838
   Note: Included by getModelFromHomology

3. acetaldehyde dehydrogenase, EC 1.2.1.3
   acetaldehyde + H2O + NAD => acetate + H+ + NADH  (cytoplasm)
   Genes: RHTO0S_21e01882g or RHTO_02062 or RHTO_04310 or RHTO_04425 or RHTO_05680 or RHTO_05838
   Note: Included by getModelFromHomology

4. 2-aminoadipate transaminase, EC 2.6.1.39, 2.6.1.57, 2.6.1.7
   2-oxoadipic acid + L-glutamate <=> 2-oxoglutarate + L-2-aminoadipate  (cytoplasm)
   Genes: RHTO_07353
   Note: Included by getModelFromHomology

5. aspartate transaminase, EC 2.6.1.1
   2-oxoglutarate + L-aspartate <=> L-glutamate + oxaloacetate  (cytoplasm)
   Genes: RHTO_00425 or RHTO_01027
   Note: Included by getModelFromHomology

6. histidinol-phosphate transaminase, EC 2.6.1.9
   3-(imidazol-4-yl)-2-oxopropyl dihydrogen phosphate + L-glutamate => 2-oxoglutarate + L-histidinol phosphate  (cytoplasm)
   Genes: RHTO_06254
   Note: Included by getModelFromHomology

7. L-erythro-4-hydroxyglutamate:2-oxoglutarate aminotransferase, EC 2.6.1.1
   2-oxoglutarate + erythro-4-hydroxy-L-glutamic acid => 4-hydroxy-2-oxoglutarate + L-glutamate  (cytoplasm)
   Genes: RHTO_00425 or RHTO_01027
   Note: Included by getModelFromHomology

8. phenylalanine transaminase, EC 2.6.1.39, 2.6.1.57
   2-oxoglutarate + L-phenylalanine <=> keto-phenylpyruvate + L-glutamate  (cytoplasm)
   Genes: RHTO_00143 or RHTO_01136 or RHTO_07034
   Note: Identified by MENECO to produce biomass components

9. phenylalanine transaminase, EC 2.6.1.57, 2.6.1.7
   L-phenylalanine + pyruvate <=> keto-phenylpyruvate + L-alanine  (cytoplasm)
   Genes: RHTO_07034
   Note: Identified by MENECO to produce biomass components

10. tryptophan transaminase, EC 2.6.1.57, 2.6.1.7
   keto-phenylpyruvate + L-tryptophan => indole-3-pyruvate + L-phenylalanine  (cytoplasm)
   Genes: RHTO_07034
   Note: Identified by MENECO to produce biomass components

11. tyrosine transaminase, EC 2.6.1.57, 2.6.1.7
   3-(4-hydroxyphenyl)pyruvate + L-alanine <=> L-tyrosine + pyruvate  (cytoplasm)
   Genes: RHTO_07034
   Note: Identified by MENECO to produce biomass components

12. tyrosine transaminase, EC 2.6.1.39, 2.6.1.57
   3-(4-hydroxyphenyl)pyruvate + L-glutamate <=> 2-oxoglutarate + L-tyrosine  (cytoplasm)
   Genes: RHTO_00143 or RHTO_01136 or RHTO_07034
   Note: Identified by MENECO to produce biomass components

13. tryptophan transaminase, EC 2.6.1.39, 2.6.1.57
   2-oxoglutarate + L-tryptophan => indole-3-pyruvate + L-glutamate  (cytoplasm)
   Genes: RHTO_00143 or RHTO_01136 or RHTO_07034
   Note: Identified by MENECO to produce biomass components

14. aspartate transaminase, EC 2.6.1.1
   L-glutamate + oxaloacetate => 2-oxoglutarate + L-aspartate  (mitochondrion)
   Genes: RHTO_01027
   Note: Included by getModelFromHomology

15. L-erythro-4-hydroxyglutamate:2-oxoglutarate aminotransferase, EC 2.6.1.1
   2-oxoglutarate + erythro-4-hydroxy-L-glutamic acid => 4-hydroxy-2-oxoglutarate + L-glutamate  (mitochondrion)
   Genes: RHTO_01027
   Note: Included by getModelFromHomology

16. aspartate transaminase, EC 2.6.1.1
   2-oxoglutarate + L-aspartate <=> L-glutamate + oxaloacetate  (peroxisome)
   Genes: RHTO_00425 or RHTO_01027
   Note: Included by getModelFromHomology

17. tyrosine transaminase, EC 2.6.1.1
   3-(4-hydroxyphenyl)pyruvate + L-glutamate => 2-oxoglutarate + L-tyrosine  (peroxisome)
   Genes: RHTO_00425 or RHTO_01027
   Note: Included by getModelFromHomology

18. L-erythro-4-hydroxyglutamate:2-oxoglutarate aminotransferase, EC 2.6.1.1
   2-oxoglutarate + erythro-4-hydroxy-L-glutamic acid => 4-hydroxy-2-oxoglutarate + L-glutamate  (peroxisome)
   Genes: RHTO_00425 or RHTO_01027
   Note: Included by getModelFromHomology